Cardiolipin Biosynthesis CL(14:1(9Z)/14:1(11Z)/16:0/28:1(11Z)) (SMP0009568, PW010426)

Organism: Saccharomyces cerevisiae
Category: Metabolite Pathway / Metabolic

Description:
The biosynthesis of cardiolipin (CL) begins in the endoplasmic reticulum. Glycerone phosphate interacts with an NADPH resulting in the release of NADP and glycerol 3-phosphate. Glycerol 3-phosphate reacts with glycerol-3-phosphate O-acyltransferase resulting in the release of 1-acyl-sn-glycerol 3-phosphate (lysophosphatidic acid or LysoPA). The resulting compound reacts with an acyl-CoA via lysophosphatidate acyltransferase, resulting in the release of a phosphatidic acid (PA or 1,2-diacyl-sn-glycerol 3-phosphate). Phosphatidic acid is transported to the mitochondrial outer membrane. Once in, it gets transported into the mitochondrial inner membrane. The phosphatidic acid reacts with cytidine triphosphate through a phosphatidate cytidyltransferase resulting in the release of a CDP-diacylglycerol (CDP-DG). The resulting compound reacts with a glycerol 3-phosphate through a CDP-diacylglycerol-glycerol-3-phosphate 3-phosphatidyltransferase resulting in the release of cytidine monophosphate and phosphatidylglycerophosphate (PGP). PGP reacts with phosphatidylglycerophosphatase GEP4 resulting in the release of phosphatidylglycerol (PG). PG reacts with a CDP-DG through a cardiolipin synthase resulting in the release of CL and cytidine monophosphate. Cardiolipin remodelling begins with the removal of an acyl chain to form 1-monolysocardiolipin (1-MLCL) via the lipase Cld1p. This is followed by the enzyme Taz1p transferring an acyl chain from a phospholipid (e.g. phosphatidylcholine) to reform cardiolipin.

Reactions and transport:
1. Hydrogen Ion + Glycerone phosphate + NADPH => NADP + Glycerol 3-phosphate
2. (2E)-Hexadecenoyl-CoA + Glycerol 3-phosphate => Coenzyme A + 1-palmitoylglycerol 3-phosphate; enzyme: Glycerol-3-phosphate O-acyltransferase (GPT2, SCT1)
3. Palmityl-CoA + 1-palmitoylglycerol 3-phosphate => Coenzyme A + PA(14:1(9Z)/14:1(11Z)); enzyme: oleoyl-CoA: lysophosphatidate acyltransferase (LOA1, ALE1, TGL4, SLC1, TGL5)
4. Transport: PA(14:1(9Z)/14:1(11Z)) [Endoplasmic Reticulum] => PA(14:1(9Z)/14:1(11Z)) [Mitochondrial Outer Membrane]; transporter: ERMES COMPLEX (MMM1, MDM12, MDM10, MDM34)
5. Transport: PA(14:1(9Z)/14:1(11Z)) [Mitochondrial Outer Membrane] => PA(14:1(9Z)/14:1(11Z)) [Inner Membrane]; transporter: Ups1/Mdm35p heterodimer (UPS1, MDM35)
6. Cytidine triphosphate + Hydrogen Ion + PA(14:1(9Z)/14:1(11Z)) => CDP-DG(14:1(9Z)/14:1(11Z)) + Pyrophosphate; enzyme: Phosphatidate cytidylyltransferase (CDS1, TAM41); EC 2.7.7.41
7. CDP-DG(14:1(9Z)/14:1(11Z)) + Glycerol 3-phosphate => Cytidine monophosphate + PGP(16:0/16:0) + Hydrogen Ion; enzyme: CDP-diacylglycerol--glycerol-3-phosphate 3-phosphatidyltransferase (PGS1); EC 2.7.8.5
8. Water + PGP(16:0/16:0) => PG(16:0/16:0) + Phosphate; enzyme: Phosphatidylglycerophosphatase GEP4, mitochondrial (GEP4); EC 3.1.3.27
9. PG(16:0/16:0) + CDP-DG(16:0/28:1(11Z)) => Cytidine monophosphate + Hydrogen Ion + CL(14:1(9Z)/14:1(11Z)/16:0/28:1(11Z)); enzyme: Cardiolipin synthase (CMP-forming) (CRD1); EC 2.7.8.41
10. CL(14:1(9Z)/14:1(11Z)/16:0/28:1(11Z)) => CL(14:1(9Z)/14:1(11Z)/16:0/28:1(11Z)) (the change is not specified)
11. CL(14:1(9Z)/14:1(11Z)/16:0/28:1(11Z)) => 1-MLCL(0:0/16:0/16:0/16:0); enzyme: lipase Cldp1 (CENPK1137D_3078)
12. 1-MLCL(0:0/16:0/16:0/16:0) => 2-MLCL(16:0/16:0/16:0/0:0)
13. 2-MLCL(16:0/16:0/16:0/0:0) => 2-MLCL(16:0/16:0/16:0/0:0) (the change is not specified)
14. 2-MLCL(16:0/16:0/16:0/0:0) => CL(14:1(9Z)/14:1(11Z)/16:0/28:1(11Z)); enzyme: transacylase Taz1p (CENPK1137D_1833)

Proteins:
Glycerol-3-phosphate O-acyltransferase 2 (GPT2, P36148); Glycerol-3-phosphate O-acyltransferase 1 (SCT1, P32784); acyl-CoA:lyso-phospholipid acyltransferase (ALE1, Q08548); Probable 1-acyl-sn-glycerol-3-phosphate acyltransferase (SLC1, P33333); Lipase 4 (TGL4, P36165); Lysophosphatidic acid:oleoyl-CoA acyltransferase 1 (LOA1, Q06508); Lipase 5 (TGL5, Q12043); CDP-diacylglycerol--glycerol-3-phosphate 3-phosphatidyltransferase (PGS1, P25578); Phosphatidate cytidylyltransferase, mitochondrial (TAM41, P53230); Phosphatidylglycerophosphatase GEP4, mitochondrial (GEP4, P38812); Protein UPS1, mitochondrial (UPS1, Q05776); Mitochondrial distribution and morphology protein 34 (MDM34, P53083); Phosphatidate cytidylyltransferase (CDS1, P38221); Mitochondrial distribution and morphology protein 35 (MDM35, O60200); Maintenance of mitochondrial morphology protein 1 (MMM1, P41800); Mitochondrial distribution and morphology protein 10 (MDM10, P18409); Mitochondrial distribution and morphology protein 12 (MDM12, Q92328); Cardiolipin synthase (CMP-forming) (CRD1, Q07560); lipase Cldp1 (CENPK1137D_3078, N1P9W4); transacylase Taz1p (CENPK1137D_1833, N1NWI7)

Metabolites:
(2E)-Hexadecenoyl-CoA; 1-MLCL(0:0/16:0/16:0/16:0); 1-palmitoylglycerol 3-phosphate; 2-MLCL(16:0/16:0/16:0/0:0); CDP-DG(14:1(9Z)/14:1(11Z)); CDP-DG(16:0/28:1(11Z)); CL(14:1(9Z)/14:1(11Z)/16:0/28:1(11Z)); Coenzyme A; Cytidine monophosphate; Cytidine triphosphate; Glycerol 3-phosphate; Glycerone phosphate; Hydrogen Ion; NADP; NADPH; PA(14:1(9Z)/14:1(11Z)); PG(16:0/16:0); PGP(16:0/16:0); Palmityl-CoA; Phosphate; Pyrophosphate; Water

References:
PMID 8196651, PMID 7961476, PMID 15210723, PMID 7476212, PMID 8789261, PMID 9169874, PMID 11544256, PMID 8196765, PMID 24374639, PMID 7608137, PMID 1332308, PMID 8972579, PMID 8203164